A KEGG organism pathway
Organism: Rhodococcus sp. PBTS 1 (Prokaryotes > Bacteria > Actinomycetota > Rhodococcus)
Genes are placed on KEGG's reference pathway by orthology. The organism may not use every step.

## Reactions
  L-Tyrosine <=> 3-(4-Hydroxyphenyl)pyruvate. L-Tyrosine + 2-Oxoglutarate <=> 3-(4-Hydroxyphenyl)pyruvate + L-Glutamate (R00734, EC 2.6.1.9). Catalysed by histidinol-phosphate aminotransferase: hisC (A3Q40_01922), A3Q40_01127, pat (A3Q40_03608).
  Prephenate => 3-(4-Hydroxyphenyl)pyruvate. Prephenate + NAD+ <=> 3-(4-Hydroxyphenyl)pyruvate + CO2 + NADH + H+ (R01728, EC 1.3.1.12). Catalysed by prephenate dehydrogenase: tyrA_2 (A3Q40_03573).

This pathway is Novobiocin biosynthesis - Rhodococcus sp. PBTS 1.
KEGG pathway rhu00401
Class: Metabolism > Biosynthesis of other secondary metabolites
